Pyruvate metabolism in an organism or community that the file does not name
Subsystem of sbicolor_plastidial_model_duplicated (samseaver/omic_amn_mm), a genome-scale metabolic model of an organism or community that the file does not name. It holds 3 reactions and 8 genes.
The model file names no subsystems; reactions are grouped by the subsystem or pathway that their identifiers have in BiGG, VMH, KEGG or MetaCyc, so a group may be only a fragment of its pathway.

1. (S)-Malate:NADP+ oxidoreductase(oxaloacetate-decarboxylating) (rxn00161_d0), EC 1.1.1.40
   L-Malate + NADP => NADPH + CO2 + Pyruvate  (d0)
   Genes: Sobic.003G036000 or Sobic.003G036200 or Sobic.009G069600 or Sobic.003G292400 or Sobic.003G280900 or Sobic.009G108700

2. ATP:pyruvate,orthophosphate phosphotransferase (rxn00151_d0), EC 2.7.9.1
   ATP + Phosphate + Pyruvate => PPi + AMP + Phosphoenolpyruvate + 2 H+  (d0)
   Genes: Sobic.009G132900 or Sobic.001G326900

3. L-Malate glyoxylate-lyase (CoA-acetylating) (rxn00330_c0), EC 2.3.3.9, 4.1.3.2
   H2O + Glyoxalate + Acetyl-CoA => L-Malate + CoA + H+  (cytosol)